Organism: Homo sapiens
Category: Metabolic

Description:
A triglyceride (TG, triacylglycerol, TAG, or triacylglyceride) is an ester derived from glycerol and three fatty acids. Triglycerides are the main constituents of body fat in humans and other animals, as well as vegetable fat. They are also present in the blood to enable the bidirectional transference of adipose fat and blood glucose from the liver, and are a major component of human skin oils. (Wikipedia) De novo biosynthesis of triglycerides is also known as the phosphatidic acid pathway, and it is mainly associated with the liver and adipose tissue. All membrane-localized enzymes are coloured dark green in the image. First, dihydroxyacetone phosphate (or glycerone phosphate) from glycolysis is used by the cytosolic enzyme glycerol-3-phosphate dehydrogenase [NAD(+)] to synthesize sn-glycerol 3-phosphate. Second, the mitochondrial outer membrane enzyme glycerol-3-phosphate acyltransferase esterifies an acyl-group to the sn-1 position of sn-glycerol 3-phosphate to form 1-acyl-sn-glycerol 3-phosphate (lysophosphatidic acid or LPA). The next three steps are localized to the endoplasmic reticulum membrane. The enzyme 1-acyl-sn-glycerol-3-phosphate acyltransferase converts LPA into phosphatidic acid (1,2-diacyl-sn-glycerol 3-phosphate) by esterifying an acyl-group to the sn-2 position of the glycerol backbone. Next, magnesium-dependent phosphatidate phosphatase catalyzes the conversion of phosphatidic acid into diacylglycerol. Last, the enzyme diacylglycerol O-acyltransferase synthesizes triacylglycerol from diacylglycerol and a fatty acyl-CoA.

Proteins:
Glycerol-3-phosphate acyltransferase 1, mitochondrial (GPAM, Q9HCL2); Glycerol-3-phosphate dehydrogenase [NAD(+)], cytoplasmic (GPD1, P21695); 1-acyl-sn-glycerol-3-phosphate acyltransferase alpha (AGPAT1, Q99943); Diacylglycerol O-acyltransferase 1 (DGAT1, O75907); Phosphatidate phosphatase LPIN1 (LPIN1, Q14693)

Metabolites:
Coenzyme A; DG(8:0/12:0/0:0); Dihydroxyacetone phosphate; Glycerol 3-phosphate; Hydrogen Ion; Isotridecanoyl-CoA; LPA(8:0/0:0); Lauroyl-CoA; NAD; NADH; Octanoyl-CoA; PA(8:0/12:0); Phosphate; TG(8:0/12:0/i-13:0); Water

Steps:
1. NADH + Dihydroxyacetone phosphate + Hydrogen Ion => NAD + Glycerol 3-phosphate; enzyme: Glycerol-3-phosphate dehydrogenase [NAD(+)], cytoplasmic (GPD1)
2. Octanoyl-CoA + Glycerol 3-phosphate => Coenzyme A + LPA(8:0/0:0); enzyme: Glycerol-3-phosphate acyltransferase 1, mitochondrial (GPAM)
3. LPA(8:0/0:0) + Lauroyl-CoA => Coenzyme A + PA(8:0/12:0); enzyme: 1-acyl-sn-glycerol-3-phosphate acyltransferase alpha (AGPAT1)
4. PA(8:0/12:0) + Water => DG(8:0/12:0/0:0) + Phosphate; enzyme: Phosphatidate phosphatase LPIN1 (LPIN1)
5. DG(8:0/12:0/0:0) + Isotridecanoyl-CoA => Coenzyme A + TG(8:0/12:0/i-13:0); enzyme: Diacylglycerol O-acyltransferase 1 (DGAT1)

Linked pathways:
Glycolysis via Dihydroxyacetone phosphate

References:
PMID 18238778, PMID 21873652, PMID 16214399, PMID 8944226, PMID 24549054, PMID 7772607, PMID 14702039, PMID 17974005

Pathway: De Novo Triacylglycerol Biosynthesis TG(8:0/12:0/i-13:0) (SMP0037174, PW038077)